Pathway: Degradation of aromatic compounds - Trichlorobacter ammonificans
KEGG pathway tamm01220
Organism: Trichlorobacter ammonificans (Prokaryotes > Bacteria > Thermodesulfobacteriota > Trichlorobacter)
Derived from the reference map by orthology, which does not show that the pathway is active here.
Class: Pathway map

Microorganisms are known to be capable of degrading diverse chemical substances including man-made chemicals in the environment that are mostly aromatic compounds. This diagram illustrates combination patterns of reaction modules for biodegradation of aromatic compounds, consisting of three main types of ring dihydroxylation modules, followed by meta- or ortho-cleavage modules, together with an optional preprocessing module for converting methyl group to carboxyl group on the aromatic ring.

Reactions:
  Phenol => 4-Hydroxybenzoate. 4-Hydroxybenzoate <=> Phenol + CO2 (R01238, EC 4.1.1.61). Catalysed by flavin prenyltransferase: ubiX (GEAMG1_2804).
  1-Hydroxymethylnaphthalene => 1-Naphthaldehyde. 1-Hydroxymethylnaphthalene + NAD+ <=> 1-Naphthaldehyde + NADH + H+ (R06917, EC 1.1.1.1). Catalysed by alcohol dehydrogenase, propanol-preferring: adhA (GEAMG1_0567).
  (2-Naphthyl)methanol => 2-Naphthaldehyde. (2-Naphthyl)methanol + NAD+ <=> 2-Naphthaldehyde + NADH + H+ (R06927, EC 1.1.1.1). Catalysed by alcohol dehydrogenase, propanol-preferring: adhA.
